A KEGG organism pathway
Organism: Bradyrhizobium brasilense 5G1B (Prokaryotes > Bacteria > Alphaproteobacteria > Bradyrhizobium)
The steps and any description are KEGG's general ones. This genome's genes are matched to them by orthology.

Genes:
dnaQ (QA635_01055): DNA polymerase III subunit epsilon [K02342; EC 2.7.7.7]
QA635_07590: 3'-5' exonuclease [K02342; EC 2.7.7.7]
dnaE (QA635_21125): DNA polymerase III subunit alpha [K02337; EC 2.7.7.7]
QA635_03555: DNA polymerase III subunit gamma/tau [K02343; EC 2.7.7.7]
QA635_22065: DNA polymerase III subunit delta' [K02341; EC 2.7.7.7]
holA (QA635_01115): DNA polymerase III subunit delta [K02340; EC 2.7.7.7]
QA635_24345: DNA polymerase III subunit chi [K02339; EC 2.7.7.7]
dnaN (QA635_00010): DNA polymerase III subunit beta [K02338; EC 2.7.7.7]
QA635_24500: replicative DNA helicase [K02314; EC 5.6.2.3]
dnaG (QA635_35470): DNA primase [K02316; EC 2.7.7.101]
QA635_22750: single-stranded DNA-binding protein [K03111]
rnhA (QA635_37675): ribonuclease HI [K03469; EC 3.1.26.4]
QA635_10615: ribonuclease HII [K03470; EC 3.1.26.4]
QA635_35140: ribonuclease HII [K03470; EC 3.1.26.4]
polA (QA635_04650): DNA polymerase I [K02335; EC 2.7.7.7]
ligA (QA635_13540): NAD-dependent DNA ligase LigA [K01972; EC 6.5.1.2]

The pathway described above: DNA replication - Bradyrhizobium brasilense 5G1B
KEGG pathway baut03030
Class: Genetic Information Processing > Replication and repair
